One subsystem of The Consensus Genome-Scale Metabolic Model of Yeast (hongzhonglu/digital_cell_course), a genome-scale metabolic model of Saccharomyces cerevisiae S288C: 60 reactions and 31 genes.

reaction | equation | compartment | EC | gene rule | PMID
3',5'-cyclic-nucleotide phosphodiesterase | 3',5'-cyclic AMP + H2O => AMP + H+ | cytoplasm | 3.1.4.17, 3.1.4.53 | PDE1 or PDE2 | -
3',5'-cyclic-nucleotide phosphodiesterase | 3',5'-cyclic dAMP + H2O => dAMP + H+ | cytoplasm | 3.1.4.53 | PDE2 | -
deoxyadenylate kinase | ATP + dAMP <=> ADP + dADP | cytoplasm | - | FAP7 | -
nucleoside diphosphate kinase | ATP + dADP => ADP + dATP | cytoplasm | 2.7.4.6 | YNK1 | -
dATP deamination | dATP + H+ + H2O => ammonium + dITP | cytoplasm | - | - | -
nucleoside diphosphate kinase | ATP + dIDP <=> ADP + dITP | cytoplasm | 2.7.4.6 | YNK1 | -
Endopolyphosphatase (EC 3.6.1.10) (Deoxyadenosine triphosphate phosphohydrolase) (dATP phosphohydrolase) (EC 3.6.1.-) (Exopolyphosphatase) (EC 3.6.1.11) (Phosphate metabolism protein 5) | dATP + H2O => dADP + H+ + phosphate | cytoplasm | 3.6.1.10, 3.6.1.-, 3.6.1.11 | PPN1 | -
dADP deamination | dADP + H+ + H2O => ammonium + dIDP | cytoplasm | - | - | -
3',5'-cyclic-nucleotide phosphodiesterase | 3',5'-cyclic IMP + H2O => H+ + IMP | cytoplasm | 3.1.4.53 | PDE2 | -
5'-nucleotidase (IMP) | H2O + IMP => inosine + phosphate | cytoplasm | 3.1.3.99 | ISN1 | 12735798
inosine phosphorylase | inosine + phosphate <=> alpha-D-ribose 1-phosphate(2-) + hypoxanthine | cytoplasm | 2.4.2.1 | PNP1 | 23670538
guanosine phosphorylase | guanosine + phosphate <=> alpha-D-ribose 1-phosphate(2-) + guanine | cytoplasm | 2.4.2.1 | PNP1 | 23670538
adenosine phosphorylase | adenosine + phosphate <=> adenine + alpha-D-ribose 1-phosphate(2-) | cytoplasm | 2.4.2.1 | PNP1 | -
deoxyguanosine phosphorylase | 2'-deoxyguanosine + phosphate <=> guanine + 2-deoxy-D-ribose 1-phosphate | cytoplasm | 2.4.2.1 | PNP1 | -
insosine kinase | ATP + inosine => ADP + H+ + IMP | cytoplasm | - | - | -
adenylosuccinate synthase | GTP + IMP + L-aspartate => adenylo-succinate + GDP + 2 H+ + phosphate | cytoplasm | 6.3.4.4 | ADE12 | -
adenylosuccinate lyase | adenylo-succinate <=> AMP + fumarate | cytoplasm | 4.3.2.2 | ADE13 | -
IMP dehydrogenase | H2O + IMP + NAD => H+ + NADH + xanthosine-5-phosphate | cytoplasm | 1.1.1.205 | IMD2 or IMD3 or IMD4 | 11003640
GMP synthase | ATP + H2O + L-glutamine + xanthosine-5-phosphate => AMP + diphosphate + GMP + 2 H+ + L-glutamate | cytoplasm | 6.3.5.2 | GUA1 | -
guanylate kinase | ATP + GMP => ADP + GDP | cytoplasm | 2.7.4.8 | GUK1 | -
5'-nucleotidase (XMP) | H2O + xanthosine-5-phosphate => phosphate + xanthosine | cytoplasm | - | - | -
inosine monophosphate cyclohydrolase | phosphoribosyl-formamido-carboxamide <=> H2O + IMP | cytoplasm | 2.1.2.3, 3.5.4.10 | ADE16 or ADE17 | -
3',5'-cyclic-nucleotide phosphodiesterase | 3',5'-cyclic GMP + H2O => GMP + H+ | cytoplasm | 3.1.4.53 | PDE2 | -
3',5'-cyclic-nucleotide phosphodiesterase | 3',5'-cyclic CMP + H2O => CMP + H+ | cytoplasm | 3.1.4.53 | PDE2 | -
adenylate kinase | AMP + ATP => 2 ADP | cytoplasm | 2.7.4.3 | FAP7 or ADK1 | -
nucleoside diphosphate kinase | ATP + GDP => ADP + GTP | cytoplasm | 2.7.4.6 | YNK1 | -
phosphoribosylpyrophosphate amidotransferase | H2O + L-glutamine + PRPP => 5-phosphoribosylamine + diphosphate + L-glutamate | cytoplasm | 2.4.2.14 | ADE4 | -
phosphoribosylglycinamidine synthetase | 5-phosphoribosylamine + ATP + L-glycine => 5-phospho-ribosyl-glycineamide + ADP + H+ + phosphate | cytoplasm | 6.3.3.1, 6.3.4.13 | ADE57 | -
glycinamide ribotide transformylase | 10-formyl-THF + 5-phospho-ribosyl-glycineamide => 5'-phosphoribosyl-N-formylglycineamide + H+ + THF | cytoplasm | 2.1.2.2 | ADE8 | -
5'-phosphoribosylformyl glycinamidine synthetase | 5'-phosphoribosyl-N-formylglycineamide + ATP + H2O + L-glutamine => 5'-phosphoribosyl-N-formylglycineamidine + ADP + H+ + L-glutamate + phosphate | cytoplasm | 6.3.5.3 | ADE6 | -
phopshoribosylaminoimidazole synthetase | 5'-phosphoribosyl-N-formylglycineamidine + ATP => 5'-phosphoribosyl-5-aminoimidazole + ADP + H+ + phosphate | cytoplasm | 6.3.3.1, 6.3.4.13 | ADE57 | -
phosphoribosylaminoimidazole-carboxylase | 5'-phosphoribosyl-5-aminoimidazole + carbon dioxide => H+ + phosphoribosyl-carboxy-aminoimidazole | cytoplasm | 4.1.1.21 | ADE2 | -
phosphoribosyl amino imidazolesuccinocarbozamide synthetase | ATP + L-aspartate + phosphoribosyl-carboxy-aminoimidazole => 5'-phosphoribosyl-4-(N-succinocarboxamide)-5-aminoimidazole + ADP + 2 H+ + phosphate | cytoplasm | 6.3.2.6 | ADE1 | -
adenylosuccinate lyase (AICAR) | 5'-phosphoribosyl-4-(N-succinocarboxamide)-5-aminoimidazole => AICAR + fumarate | cytoplasm | 4.3.2.2 | ADE13 | -
phosphoribosylaminoimidazolecarboxamide formyltransferase | 10-formyl-THF + AICAR <=> phosphoribosyl-formamido-carboxamide + THF | cytoplasm | 2.1.2.3, 3.5.4.10 | ADE16 or ADE17 | -
guanosine phosphorylase | guanosine + phosphate <=> alpha-D-ribose 1-phosphate(2-) + guanine | mitochondrion | 2.4.2.1 | PNP1 | 23670538
ribonucleoside-triphosphate reductase (ATP) | ATP + H+ + TRX1 => dATP + H2O + TRX1 disulphide | cytoplasm | - | TRX2 | -
ribonucleoside-triphosphate reductase (GTP) | GTP + H+ + TRX1 => dGTP + H2O + TRX1 disulphide | cytoplasm | - | TRX2 | -
nucleoside-triphosphatase (dGTP) | dGTP + H2O => dGDP + H+ + phosphate | cytoplasm | - | - | -
deoxyguanylate kinase (dGMP:ATP) | ATP + dGMP <=> ADP + dGDP | cytoplasm | 2.7.4.8 | GUK1 | -
nucleoside diphosphate kinase | ATP + dGDP => ADP + dGTP | cytoplasm | 2.7.4.6 | YNK1 | -
nucleoside-diphosphatase (dGDP) | dGDP + H2O => dGMP + H+ + phosphate | cytoplasm | - | - | -
ribonucleotide reductase | ADP + H+ + TRX1 => dADP + H2O + TRX1 disulphide | cytoplasm | 1.17.4.1 | RNR1 or RNR4 or RNR3 or RNR2 | -
ribonucleotide reductase | ADP + H+ + TRX1 => dADP + H2O + TRX1 disulphide | nucleus | 1.17.4.1 | RNR1 or RNR4 or RNR3 or RNR2 | -
ribonucleotide reductase | GDP + H+ + TRX1 => dGDP + H2O + TRX1 disulphide | cytoplasm | 1.17.4.1 | RNR1 or RNR4 or RNR3 or RNR2 | -
ribonucleotide reductase | GDP + H+ + TRX1 => dGDP + H2O + TRX1 disulphide | nucleus | 1.17.4.1 | RNR1 or RNR4 or RNR3 or RNR2 | -
ureidoglycolate hydrolase | 2 H+ + H2O + ureidoglycolic acid => 2 ammonium + carbon dioxide + glyoxylate | cytoplasm | 4.3.2.3 | DAL3 | 1776360
5'-nucleotidase (AMP) | AMP + H2O => adenosine + phosphate | cytoplasm | - | - | -
adenosine kinase | adenosine + ATP => ADP + AMP + H+ | cytoplasm | 2.7.1.20 | ADO1 | -
ATP deamination | ATP + H+ + H2O => ammonium + ITP | cytoplasm | - | - | -
ADP deamination | ADP + H+ + H2O => ammonium + IDP | cytoplasm | - | - | -
nucleoside diphosphate kinase | ATP + IDP => ADP + ITP | cytoplasm | 2.7.4.6 | YNK1 | -
Polyphosphate phosphohydrolase | H2O + polyphosphate <=> H+ + 2 phosphate | cytoplasm | 3.6.1.10, 3.6.1.-, 3.6.1.11 | PPX1 or PPN1 | -
alkaline phosphatase | H2O + guanosine 2'-monophosphate => guanosine + phosphate | cytoplasm | 3.1.3.- | - | -
guanosine kinase | ATP + guanosine => ADP + GMP + H+ | cytoplasm | - | - | -
Guanosine 3'-phosphate phosphohydrolase | H2O + 3'-GMP => guanosine + phosphate | cytoplasm | 3.1.3.6 | - | -
adenosine 3'-phosphate phosphohydrolase | H2O + 3'-AMP => adenosine + phosphate | cytoplasm | 3.1.3.6 | - | -
Triphosphate phosphohydrolase | H2O + triphosphate => diphosphate + phosphate | cytoplasm | 3.6.1.25 | PPX1 or PPN1 | -
alkaline phosphatase | adenosine 2'-phosphate + H2O => adenosine + phosphate | cytoplasm | 3.1.3.- | - | -
ureidoglycolate hydrolase | ureidoglycolic acid => glyoxylate + urea | cytoplasm | 4.3.2.3 | DAL3 | -

Subsystem: Purine metabolism